One subsystem of AGORA2 Klebsiella pneumoniae subsp pneumoniae KPNIH14, a genome-scale metabolic model of Klebsiella pneumoniae subsp pneumoniae KPNIH14, version 2.01: 137 reactions and 22 genes (part 2 of 2).
Reactions are grouped by the subsystem they have in other AGORA2 strains.

- 4-methyl-3-hydroxy-hexanoyl-ACP → 4-methyl-trans-hex-2-enoyl-ACP + Water in the cytoplasm. 4-methyl-3-hydroxy-hexanoyl-ACP hydro-lyase (EC 4.2.1.59), no gene assigned.
- 4-methyl-trans-hex-2-enoyl-ACP + proton + Nicotinamide adenine dinucleotide - reduced → 4-methyl-hexanoyl-ACP + Nicotinamide adenine dinucleotide in the cytoplasm. 4-methyl-trans-hex-2-enoyl-ACPNAD+ oxidoreductase (A-specific) (EC 1.3.1.9), encoded by KPNIH14_RS05700.
- 4-methyl-hexanoyl-ACP + proton + Malonyl-[acyl-carrier protein] → 6-methyl-3-oxo-octanoyl-ACP + acyl carrier protein + Carbon dioxide in the cytoplasm. 4-methyl-hexanoyl-ACPmalonyl-[acyl-carrier-protein] C-acyltransferase (decarboxylating) (EC 2.3.1.41), encoded by (KPNIH14_RS11865 or KPNIH14_RS10350) and KPNIH14_RS11885.
- 6-methyl-3-oxo-octanoyl-ACP + proton + Nicotinamide adenine dinucleotide phosphate - reduced ⇌ 6-methyl-3-hydroxy-octanoyl-ACP + Nicotinamide adenine dinucleotide phosphate in the cytoplasm. 6-methyl-3-oxo-octanoyl-ACPNADP+ oxidoreductase (EC 1.1.1.100), encoded by KPNIH14_RS25800 or KPNIH14_RS14830 or KPNIH14_RS22665 or KPNIH14_RS11875 or KPNIH14_RS09335.
- 6-methyl-3-hydroxy-octanoyl-ACP → 6-methyl-trans-oct-2-enoyl-ACP + Water in the cytoplasm. 6-methyl-3-hydroxy-octanoyl-ACP hydro-lyase (EC 4.2.1.59), no gene assigned.
- 6-methyl-trans-oct-2-enoyl-ACP + proton + Nicotinamide adenine dinucleotide - reduced → 6-methyl-octanoyl-ACP + Nicotinamide adenine dinucleotide in the cytoplasm. 6-methyl-trans-oct-2-enoyl-ACPNAD+ oxidoreductase (A-specific) (EC 1.3.1.9), encoded by KPNIH14_RS05700.
- 6-methyl-octanoyl-ACP + proton + Malonyl-[acyl-carrier protein] → 8-methyl-3-oxo-decanoyl-ACP + acyl carrier protein + Carbon dioxide in the cytoplasm. 6-methyl-octanoyl-ACPmalonyl-[acyl-carrier-protein] C-acyltransferase (decarboxylating) (EC 2.3.1.41), encoded by KPNIH14_RS11885 and (KPNIH14_RS10350 or KPNIH14_RS11865).
- 8-methyl-3-oxo-decanoyl-ACP + proton + Nicotinamide adenine dinucleotide phosphate - reduced ⇌ 8-methyl-3-hydroxy-decanoyl-ACP + Nicotinamide adenine dinucleotide phosphate in the cytoplasm. 8-methyl-3-oxo-decanoyl-ACPNADP+ oxidoreductase (EC 1.1.1.100), encoded by KPNIH14_RS14830 or KPNIH14_RS22665 or KPNIH14_RS25800 or KPNIH14_RS09335 or KPNIH14_RS11875.
- 8-methyl-3-hydroxy-decanoyl-ACP → 8-methyl-trans-dec-2-enoyl-ACP + Water in the cytoplasm. 8-methyl-3-hydroxy-decanoyl-ACP hydro-lyase (EC 4.2.1.59), no gene assigned.
- 8-methyl-trans-dec-2-enoyl-ACP + proton + Nicotinamide adenine dinucleotide - reduced → 8-methyl-decanoyl-ACP + Nicotinamide adenine dinucleotide in the cytoplasm. 8-methyl-trans-dec-2-enoyl-ACPNAD+ oxidoreductase (A-specific) (EC 1.3.1.9), encoded by KPNIH14_RS05700.
- 8-methyl-decanoyl-ACP + proton + Malonyl-[acyl-carrier protein] → 10-methyl-3-oxo-dodecanoyl-ACP + acyl carrier protein + Carbon dioxide in the cytoplasm. 8-methyl-decanoyl-ACPmalonyl-[acyl-carrier-protein] C-acyltransferase (decarboxylating) (EC 2.3.1.41), encoded by KPNIH14_RS11885 and (KPNIH14_RS11865 or KPNIH14_RS10350).
- 10-methyl-3-oxo-dodecanoyl-ACP + proton + Nicotinamide adenine dinucleotide phosphate - reduced ⇌ 10-methyl-3-hydroxy-dodecanoyl-ACP + Nicotinamide adenine dinucleotide phosphate in the cytoplasm. 10-methyl-3-oxo-dodecanoyl-ACPNADP+ oxidoreductase (EC 1.1.1.100), encoded by KPNIH14_RS09335 or KPNIH14_RS11875 or KPNIH14_RS22665 or KPNIH14_RS14830 or KPNIH14_RS25800.
- 10-methyl-3-hydroxy-dodecanoyl-ACP → 10-methyl-trans-dodec-2-enoyl-ACP + Water in the cytoplasm. 10-methyl-3-hydroxy-dodecanoyl-ACP hydro-lyase (EC 4.2.1.59), no gene assigned.
- 10-methyl-trans-dodec-2-enoyl-ACP + proton + Nicotinamide adenine dinucleotide - reduced → 10-methyl-dodecanoyl-ACP + Nicotinamide adenine dinucleotide in the cytoplasm. 10-methyl-trans-dodec-2-enoyl-ACPNAD+ oxidoreductase (A-specific) (EC 1.3.1.9), encoded by KPNIH14_RS05700.
- 4-methyl-pentanoyl-ACP + proton + Malonyl-[acyl-carrier protein] → 6-methyl-3-oxo-heptanoyl-ACP + acyl carrier protein + Carbon dioxide in the cytoplasm. 4-methyl-pentanoyl-ACPmalonyl-[acyl-carrier-protein] C-acyltransferase (decarboxylating) (EC 2.3.1.41), encoded by KPNIH14_RS11885 and (KPNIH14_RS10350 or KPNIH14_RS11865).
- 6-methyl-3-oxo-heptanoyl-ACP + proton + Nicotinamide adenine dinucleotide phosphate - reduced ⇌ 6-methyl-3-hydroxy-heptanoyl-ACP + Nicotinamide adenine dinucleotide phosphate in the cytoplasm. 6-methyl-3-oxo-heptanoyl-ACPNADP+ oxidoreductase (EC 1.1.1.100), encoded by KPNIH14_RS09335 or KPNIH14_RS11875 or KPNIH14_RS22665 or KPNIH14_RS14830 or KPNIH14_RS25800.
- Butyryl-ACP (n-C4:0ACP) + proton + Malonyl-[acyl-carrier protein] → 3-Oxohexanoyl-[acyl-carrier protein] + acyl carrier protein + Carbon dioxide in the cytoplasm. 3-oxoacyl-[acyl-carrier-protein] synthase (n-C6:0) (EC 2.3.1.41), encoded by (KPNIH14_RS11885 and (KPNIH14_RS10350 or KPNIH14_RS11865)) or KPNIH14_RS17605.
- 3-Oxohexanoyl-[acyl-carrier protein] + proton + Nicotinamide adenine dinucleotide phosphate - reduced ⇌ (R)-3-Hydroxyhexanoyl-[acyl-carrier protein] + Nicotinamide adenine dinucleotide phosphate in the cytoplasm. 3-oxoacyl-[acyl-carrier-protein] reductase (n-C6:0) (EC 1.1.1.100), encoded by KPNIH14_RS14830 or KPNIH14_RS22665 or KPNIH14_RS25800 or KPNIH14_RS09335 or KPNIH14_RS11875.
- (R)-3-Hydroxyhexanoyl-[acyl-carrier protein] → Water + trans-Hex-2-enoyl-[acyl-carrier protein] in the cytoplasm. 3-hydroxyacyl-[acyl-carrier-protein] dehydratase (n-C6:0) (EC 4.2.1.59), no gene assigned.
- proton + Nicotinamide adenine dinucleotide - reduced + trans-Hex-2-enoyl-[acyl-carrier protein] → Hexanoyl-ACP (n-C6:0ACP) + Nicotinamide adenine dinucleotide in the cytoplasm. enoyl-[acyl-carrier-protein] reductase (NADH) (n-C6:0) (EC 1.3.1.9), encoded by KPNIH14_RS05700.
- proton + Hexanoyl-ACP (n-C6:0ACP) + Malonyl-[acyl-carrier protein] → 3-Oxooctanoyl-[acyl-carrier protein] + acyl carrier protein + Carbon dioxide in the cytoplasm. 3-oxoacyl-[acyl-carrier-protein] synthase (n-C8:0) (EC 2.3.1.41), encoded by (KPNIH14_RS11885 and (KPNIH14_RS11865 or KPNIH14_RS10350)) or KPNIH14_RS17605.
- 3-Oxooctanoyl-[acyl-carrier protein] + proton + Nicotinamide adenine dinucleotide phosphate - reduced ⇌ (R)-3-Hydroxyoctanoyl-[acyl-carrier protein] + Nicotinamide adenine dinucleotide phosphate in the cytoplasm. 3-oxoacyl-[acyl-carrier-protein] reductase (n-C8:0) (EC 1.1.1.100), encoded by KPNIH14_RS14830 or KPNIH14_RS22665 or KPNIH14_RS25800 or KPNIH14_RS09335 or KPNIH14_RS11875.
- (R)-3-Hydroxyoctanoyl-[acyl-carrier protein] → Water + trans-Oct-2-enoyl-[acyl-carrier protein] in the cytoplasm. 3-hydroxyacyl-[acyl-carrier-protein] dehydratase (n-C8:0) (EC 4.2.1.59), no gene assigned.
- proton + Nicotinamide adenine dinucleotide - reduced + trans-Oct-2-enoyl-[acyl-carrier protein] → Nicotinamide adenine dinucleotide + Octanoyl-ACP (n-C8:0ACP) in the cytoplasm. enoyl-[acyl-carrier-protein] reductase (NADH) (n-C8:0) (EC 1.3.1.9), encoded by KPNIH14_RS05700.
- 6-methyl-heptanoyl-ACP + proton + Malonyl-[acyl-carrier protein] → 8-methyl-3-oxo-nonanoyl-ACP + acyl carrier protein + Carbon dioxide in the cytoplasm. 6-methyl-heptanoyl-ACPmalonyl-[acyl-carrier-protein] C-acyltransferase (decarboxylating) (EC 2.3.1.41), encoded by (KPNIH14_RS11865 or KPNIH14_RS10350) and KPNIH14_RS11885.
- 8-methyl-3-oxo-nonanoyl-ACP + proton + Nicotinamide adenine dinucleotide phosphate - reduced ⇌ 8-methyl-3-hydroxy-nonanoyl-ACP + Nicotinamide adenine dinucleotide phosphate in the cytoplasm. 8-methyl-3-oxo-nonanoyl-ACPNADP+ oxidoreductase (EC 1.1.1.100), encoded by KPNIH14_RS25800 or KPNIH14_RS22665 or KPNIH14_RS14830 or KPNIH14_RS11875 or KPNIH14_RS09335.
- 8-methyl-nonanoyl-ACP + proton + Malonyl-[acyl-carrier protein] → 10-methyl-3-oxo-undecanoyl-ACP + acyl carrier protein + Carbon dioxide in the cytoplasm. 8-methyl-nonanoyl-ACPmalonyl-[acyl-carrier-protein] C-acyltransferase (decarboxylating) (EC 2.3.1.41), encoded by (KPNIH14_RS10350 or KPNIH14_RS11865) and KPNIH14_RS11885.
- 10-methyl-3-oxo-undecanoyl-ACP + proton + Nicotinamide adenine dinucleotide phosphate - reduced ⇌ 10-methyl-3-hydroxy-undecanoyl-ACP + Nicotinamide adenine dinucleotide phosphate in the cytoplasm. 10-methyl-3-oxo-undecanoyl-ACPNADP+ oxidoreductase (EC 1.1.1.100), encoded by KPNIH14_RS25800 or KPNIH14_RS22665 or KPNIH14_RS14830 or KPNIH14_RS11875 or KPNIH14_RS09335.
- Acetyl-ACP + proton + Malonyl-[acyl-carrier protein] → acyl carrier protein + Acetoacetyl-ACP + Carbon dioxide in the cytoplasm. beta-ketoacyl-ACP synthase (EC 2.3.1.41), encoded by ((KPNIH14_RS11865 or KPNIH14_RS10350) and KPNIH14_RS11885) or KPNIH14_RS17605.
- Acetoacetyl-ACP + proton + Nicotinamide adenine dinucleotide phosphate - reduced ⇌ (3R)-3-Hydroxyacyl-[acyl-carrier protein] + Nicotinamide adenine dinucleotide phosphate in the cytoplasm. 3-oxoacyl-[acyl-carrier-protein] reductase (n-C4:0) (EC 1.1.1.100), encoded by KPNIH14_RS11875 or KPNIH14_RS09335 or KPNIH14_RS25800 or KPNIH14_RS22665 or KPNIH14_RS14830.
- (3R)-3-Hydroxyacyl-[acyl-carrier protein] → But-2-enoyl-[acyl-carrier protein] + Water in the cytoplasm. 3-hydroxyacyl-[acyl-carrier-protein] dehydratase (n-C4:0) (EC 4.2.1.59), no gene assigned.
- But-2-enoyl-[acyl-carrier protein] + proton + Nicotinamide adenine dinucleotide - reduced → Butyryl-ACP (n-C4:0ACP) + Nicotinamide adenine dinucleotide in the cytoplasm. enoyl-[acyl-carrier-protein] reductase (NADH) (n-C4:0) (EC 1.3.1.9), encoded by KPNIH14_RS05700.
- 12-methyl-trans-tridec-2-enoyl-ACP + proton + Nicotinamide adenine dinucleotide - reduced → 12-methyl-tridecanoyl-ACP + Nicotinamide adenine dinucleotide in the cytoplasm. 12-methyl-trans-tridec-2-enoyl-ACPNAD+ oxidoreductase (A-specific) (EC 1.3.1.9), encoded by KPNIH14_RS05700.
- 14-methyl-trans-pentadec-2-enoyl-ACP + proton + Nicotinamide adenine dinucleotide - reduced → 14-methyl-pentadecanoyl-ACP + Nicotinamide adenine dinucleotide in the cytoplasm. 14-methyl-trans-pentadec-2-enoyl-ACPNAD+ oxidoreductase (A-specific) (EC 1.3.1.9), encoded by KPNIH14_RS05700.
- proton + Nicotinamide adenine dinucleotide - reduced + trans-Hexadec-2-enoyl-[acyl-carrier protein] → Nicotinamide adenine dinucleotide + Palmitoyl-ACP (n-C16:0ACP) in the cytoplasm. enoyl-[acyl-carrier-protein] reductase (NADH) (n-C16:0) (EC 1.3.1.9), encoded by KPNIH14_RS05700.
- 4-methyl-trans-pent-2-enoyl-ACP + proton + Nicotinamide adenine dinucleotide - reduced → 4-methyl-pentanoyl-ACP + Nicotinamide adenine dinucleotide in the cytoplasm. 4-methyl-trans-pent-2-enoyl-ACPNAD+ oxidoreductase (A-specific) (EC 1.3.1.9), encoded by KPNIH14_RS05700.
- 6-methyl-trans-hept-2-enoyl-ACP + proton + Nicotinamide adenine dinucleotide - reduced → 6-methyl-heptanoyl-ACP + Nicotinamide adenine dinucleotide in the cytoplasm. 6-methyl-trans-hept-2-enoyl-ACPNAD+ oxidoreductase (A-specific) (EC 1.3.1.9), encoded by KPNIH14_RS05700.
- 8-methyl-trans-non-2-enoyl-ACP + proton + Nicotinamide adenine dinucleotide - reduced → 8-methyl-nonanoyl-ACP + Nicotinamide adenine dinucleotide in the cytoplasm. 8-methyl-trans-non-2-enoyl-ACPNAD+ oxidoreductase (A-specific) (EC 1.3.1.9), encoded by KPNIH14_RS05700.
- 2-Methylprop-2-enoyl-CoA + Water → (S)-3-Hydroxyisobutyryl-CoA in the cytoplasm. 3-hydroxyacyl-CoA dehydratase (3-hydroxyisobutyryl-CoA) (EC 4.2.1.17), encoded by KPNIH14_RS17555 or KPNIH14_RS06625.
- 2-methylcrotonoyl-CoA(4-) + Water ⇌ (2S,3S)-3-hydroxy-2-methylbutanoyl-CoA(4-) in the cytoplasm. 2-Methylprop-2-enoyl-CoA (2-Methylbut-2-enoyl-CoA) (EC 4.2.1.17), encoded by KPNIH14_RS06625 or KPNIH14_RS17555.
- (2S,3S)-3-hydroxy-2-methylbutanoyl-CoA(4-) + Nicotinamide adenine dinucleotide ⇌ 2-methylacetoacetyl-CoA(4-) + proton + Nicotinamide adenine dinucleotide - reduced in the cytoplasm. 3-hydroxyacyl-CoA dehydrogenase (2-Methylacetoacetyl-CoA) (EC 1.1.1.35), encoded by ((WP_071526697.1 or KPNIH14_RS17555 or KPNIH14_RS23870 or KPNIH14_RS06625) and unknown gene) or KPNIH14_RS06625 or WP_071526697.1 or KPNIH14_RS17555 or KPNIH14_RS23870.
- ATP + Coenzyme A + tetradecanoate (n-C14:0) → AMP + Diphosphate + Tetradecanoyl-CoA (n-C14:0CoA) in the cytoplasm. Fatty-Acid- Coenzyme A Ligase (Tetradecanoate) (EC 6.2.1.3), encoded by WP_002910904.1 or KPNIH14_RS20850 or WP_004150815.1.
- Flavin adenine dinucleotide oxidized + Tetradecanoyl-CoA (n-C14:0CoA) ⇌ Flavin adenine dinucleotide reduced + trans-Tetradec-2-enoyl-CoA in the cytoplasm. acyl-CoA dehydrogenase (tetradecanoyl-CoA) (EC 1.3.3.6, 1.3.8.7, 1.3.8.8), encoded by KPNIH14_RS26430 or KPNIH14_RS26440 or WP_004151338.1.
- (S)-3-Hydroxytetradecanoyl-CoA ⇌ Water + trans-Tetradec-2-enoyl-CoA in the cytoplasm. 3-hydroxyacyl-CoA dehydratase (3-hydroxytetradecanoyl-CoA) (EC 4.2.1.17), encoded by KPNIH14_RS17555 or KPNIH14_RS06625.
- ATP + Coenzyme A + Hexadecanoate (n-C16:0) → AMP + Palmitoyl-CoA (n-C16:0CoA) + Diphosphate in the cytoplasm. C160 Fatty Acid Activation (EC 6.2.1.3), encoded by KPNIH14_RS20850 or WP_004150815.1 or WP_002910904.1.
- Flavin adenine dinucleotide oxidized + Palmitoyl-CoA (n-C16:0CoA) ⇌ Flavin adenine dinucleotide reduced + trans-Hexadec-2-enoyl-CoA in the cytoplasm. acyl-CoA dehydrogenase (hexadecanoyl-CoA) (EC 1.3.3.6, 1.3.8.7, 1.3.8.8), encoded by KPNIH14_RS26430 or KPNIH14_RS26440 or WP_004151338.1.
- (S)-3-Hydroxyhexadecanoyl-CoA ⇌ Water + trans-Hexadec-2-enoyl-CoA in the cytoplasm. 3-hydroxyacyl-CoA dehydratase (3-hydroxyhexadecanoyl-CoA) (EC 4.2.1.17), encoded by KPNIH14_RS17555 or KPNIH14_RS06625.
- ATP + Coenzyme A + Hexadecenoate (n-C16:1) ⇌ AMP + Hexadecenoyl-CoA (n-C16:1CoA) + Diphosphate in the cytoplasm. Fatty-Acid- Coenzyme A Ligase (Hexadecenoate), encoded by WP_002910904.1 or KPNIH14_RS20850 or WP_004150815.1.
- ATP + Coenzyme A + octadecanoate (n-C18:0) → AMP + Diphosphate + Stearoyl-CoA (n-C18:0CoA) in the cytoplasm. C180 Fatty Acid Activation (EC 6.2.1.3), encoded by KPNIH14_RS20850 or WP_004150815.1 or WP_002910904.1.
- ATP + Coenzyme A + octadecenoate (n-C18:1) → AMP + Octadecenoyl-CoA (n-C18:1CoA) + Diphosphate in the cytoplasm. C181 Fatty Acid Activation (EC 6.2.1.3), encoded by WP_002910904.1 or WP_004150815.1 or KPNIH14_RS20850.
- ATP + Coenzyme A + Fatty acid (Anteiso-C15:0) ⇌ fa4coa,Anteiso-C15:0 CoA Anteisopentadecanoyl-CoA + AMP + Diphosphate in the cytoplasm. fatty-acid--CoA ligase (ANTEISO15) (EC 6.2.1.3), encoded by WP_002910904.1 or KPNIH14_RS20850 or WP_004150815.1.
- ATP + Coenzyme A + Fatty acid (Anteiso-C17:0) ⇌ fa12coa,Anteiso-C17:0 CoA Anteisoheptadecanoyl-CoA + AMP + Diphosphate in the cytoplasm. fatty-acid--CoA ligase (ANTEISO17) (EC 6.2.1.3), encoded by WP_002910904.1 or WP_004150815.1 or KPNIH14_RS20850.
- ATP + Coenzyme A + Fatty acid (Iso-C14:0) ⇌ AMP + fa1coa,Iso-C14:0 CoA Isotetradecanoyl-CoA + Diphosphate in the cytoplasm. fatty-acid--CoA ligase (ISO14) (EC 6.2.1.3), encoded by WP_004150815.1 or KPNIH14_RS20850 or WP_002910904.1.
- ATP + Coenzyme A + Fatty acid (Iso-C15:0) ⇌ AMP + fa3coa,Iso-C15:0 CoA Isopentadecanoyl-CoA + Diphosphate in the cytoplasm. fatty-acid--CoA ligase (ISO15) (EC 6.2.1.3), encoded by WP_002910904.1 or KPNIH14_RS20850 or WP_004150815.1.
- ATP + Coenzyme A + Fatty acid (iso-C16:0) ⇌ AMP + fa6coa,Iso-C16:0 CoA Isohexadecanoyl-CoA + Diphosphate in the cytoplasm. fatty-acid--CoA ligase (ISO16) (EC 6.2.1.3), encoded by WP_004150815.1 or KPNIH14_RS20850 or WP_002910904.1.
- ATP + Coenzyme A + Fatty acid (Iso-C17:0) ⇌ AMP + fa11coa, Iso-C17:0 CoA Isoheptadecanoyl-CoA + Diphosphate in the cytoplasm. fatty-acid--CoA ligase (ISO17) (EC 6.2.1.3), encoded by WP_004150815.1 or KPNIH14_RS20850 or WP_002910904.1.
- Acetoacetyl-CoA + proton + Nicotinamide adenine dinucleotide - reduced ⇌ (S)-3-hydroxybutanoyl-CoA(4-) + Nicotinamide adenine dinucleotide in the cytoplasm. 3-hydroxyacyl-CoA dehydrogenase (acetoacetyl-CoA) (EC 1.1.1.35), encoded by ((KPNIH14_RS23870 or WP_071526697.1 or KPNIH14_RS17555 or KPNIH14_RS06625) and unknown gene) or KPNIH14_RS06625 or WP_071526697.1 or KPNIH14_RS17555 or KPNIH14_RS23870.
- (S)-3-hydroxybutanoyl-CoA(4-) ⇌ crotonoyl-CoA(4-) + Water in the cytoplasm. 3-hydroxyacyl-CoA dehydratase (3-hydroxybutanoyl-CoA) (EC 4.2.1.17), encoded by KPNIH14_RS06625 or KPNIH14_RS17555.
- 3-Oxohexanoyl-CoA + proton + Nicotinamide adenine dinucleotide - reduced ⇌ (S)-3-Hydroxyhexanoyl-CoA + Nicotinamide adenine dinucleotide in the cytoplasm. 3-hydroxyacyl-CoA dehydrogenase (3-oxohexanoyl-CoA) (EC 1.1.1.35), encoded by ((KPNIH14_RS17555 or WP_071526697.1 or KPNIH14_RS23870 or KPNIH14_RS06625) and unknown gene) or KPNIH14_RS17555 or WP_071526697.1 or KPNIH14_RS23870 or KPNIH14_RS06625.
- 3-Oxooctanoyl-CoA + proton + Nicotinamide adenine dinucleotide - reduced ⇌ (S)-3-Hydroxyoctanoyl-CoA + Nicotinamide adenine dinucleotide in the cytoplasm. 3-hydroxyacyl-CoA dehydrogenase (3-oxooctanoyl-CoA) (EC 1.1.1.35), encoded by ((KPNIH14_RS06625 or KPNIH14_RS23870 or WP_071526697.1 or KPNIH14_RS17555) and unknown gene) or KPNIH14_RS17555 or WP_071526697.1 or KPNIH14_RS23870 or KPNIH14_RS06625.
- 3-Oxodecanoyl-CoA + proton + Nicotinamide adenine dinucleotide - reduced ⇌ (S)-3-Hydroxydecanoyl-CoA + Nicotinamide adenine dinucleotide in the cytoplasm. 3-hydroxyacyl-CoA dehydrogenase (3-oxodecanoyl-CoA) (EC 1.1.1.35), encoded by ((WP_071526697.1 or KPNIH14_RS17555 or KPNIH14_RS23870 or KPNIH14_RS06625) and unknown gene) or KPNIH14_RS06625 or KPNIH14_RS23870 or WP_071526697.1 or KPNIH14_RS17555.
- 3-Oxododecanoyl-CoA + proton + Nicotinamide adenine dinucleotide - reduced ⇌ (S)-3-Hydroxydodecanoyl-CoA + Nicotinamide adenine dinucleotide in the cytoplasm. 3-hydroxyacyl-CoA dehydrogenase (3-oxododecanoyl-CoA) (EC 1.1.1.35), encoded by (unknown gene and (KPNIH14_RS06625 or WP_071526697.1 or KPNIH14_RS23870 or KPNIH14_RS17555)) or KPNIH14_RS06625 or WP_071526697.1 or KPNIH14_RS23870 or KPNIH14_RS17555.
- 3-Oxotetradecanoyl-CoA + proton + Nicotinamide adenine dinucleotide - reduced ⇌ (S)-3-Hydroxytetradecanoyl-CoA + Nicotinamide adenine dinucleotide in the cytoplasm. 3-hydroxyacyl-CoA dehydrogenase (3-oxotetradecanoyl-CoA) (EC 1.1.1.35), encoded by ((KPNIH14_RS06625 or WP_071526697.1 or KPNIH14_RS23870 or KPNIH14_RS17555) and unknown gene) or KPNIH14_RS17555 or WP_071526697.1 or KPNIH14_RS23870 or KPNIH14_RS06625.
- 3-oxopalmitoyl-CoA(4-) + proton + Nicotinamide adenine dinucleotide - reduced ⇌ (S)-3-Hydroxyhexadecanoyl-CoA + Nicotinamide adenine dinucleotide in the cytoplasm. 3-hydroxyacyl-CoA dehydrogenase (3-oxohexadecanoyl-CoA) (EC 1.1.1.35), encoded by (unknown gene and (KPNIH14_RS06625 or WP_071526697.1 or KPNIH14_RS23870 or KPNIH14_RS17555)) or KPNIH14_RS06625 or KPNIH14_RS17555 or WP_071526697.1 or KPNIH14_RS23870.
- (3S)-3-Hydroxyadipyl-CoA + Nicotinamide adenine dinucleotide → proton + Nicotinamide adenine dinucleotide - reduced + 3-Oxoadipyl-CoA in the cytoplasm. 3-hydroxyadipyl-CoA dehydrogenase (NADH) (EC 1.1.1.35), encoded by (unknown gene and (KPNIH14_RS06625 or KPNIH14_RS17555 or WP_071526697.1 or KPNIH14_RS23870)) or WP_071526697.1 or KPNIH14_RS23870 or KPNIH14_RS17555 or KPNIH14_RS06625.
- docosanoylcoa + Water ⇌ Coenzyme A + Behenic acid + proton in the cytoplasm. Palmitoyl Coenzyme A Hydrolase, encoded by KPNIH14_RS18200 or WP_004151123.1.
- Water + tetracosanoyl-CoA (n-C24:0CoA) ⇌ Coenzyme A + proton + lignocerate in the cytoplasm. Palmitoyl Coenzyme A Hydrolase (EC 3.1.2.2), encoded by KPNIH14_RS18200 or WP_004151123.1.
- Water + nervonyl coenzyme A ⇌ Coenzyme A + proton + nervonate in the cytoplasm. RE3237, encoded by WP_004151123.1 or KPNIH14_RS18200.
- 11-cis-eicosenoyl-CoA + Water ⇌ Eicosenoic acid + Coenzyme A + proton in the cytoplasm. RE3238, encoded by KPNIH14_RS18200 or WP_004151123.1.
- cis-13-docosenoyl-CoA + Water ⇌ Coenzyme A + docosenoic acid (C22:1) + proton in the cytoplasm. RE3239, encoded by KPNIH14_RS18200 or WP_004151123.1.

Subsystem: Fatty acid synthesis